Sphingomonas sp. Leaf34 (dtriadis/ModelSEEDpy): Cysteine and methionine metabolism
Organism: Sphingomonas sp. Leaf34
17 reactions and 18 genes.
The model file names no subsystems; reactions are grouped by the subsystem or pathway that their identifiers have in BiGG, VMH, KEGG or MetaCyc, so a group may be only a fragment of its pathway.

1. acetyl-CoA:L-serine O-acetyltransferase (rxn00423_c0), EC 2.3.1.30
   Acetyl-CoA + L-Serine -> CoA + O-Acetyl-L-serine  (cytosol)
   Genes: ASF00_RS12945 or ASF00_RS13330

2. O3-acetyl-L-serine:hydrogen-sulfide 2-amino-2-carboxyethyltransferase (rxn00649_c0), EC 2.5.1.47, 2.5.1.65
   H2S + O-Acetyl-L-serine -> Acetate + L-Cysteine  (cytosol)
   Genes: ASF00_RS06725

3. L-Cysteine:2-oxoglutarate aminotransferase (rxn00647_c0), EC 2.6.1.1, 2.6.1.3
   2-Oxoglutarate + L-Cysteine <-> L-Glutamate + Mercaptopyruvate  (cytosol)
   Genes: ASF00_RS03595 or ASF00_RS16640

4. L-Cysteate:2-oxoglutarate aminotransferase (rxn01757_c0), EC 2.6.1.1
   2-Oxoglutarate + L-Cysteate <-> L-Glutamate + 3-Sulfopyruvate  (cytosol)
   Genes: ASF00_RS03595 or ASF00_RS16640

5. O-Succinyl-L-homoserine succinate-lyase (adding cysteine) (rxn15395_c0), EC 2.5.1.48, 4.2.99.9
   L-Cysteine + O-Succinyl-L-homoserine -> Succinate + H+ + (2R)-2-azaniumyl-4-{[(2R)-2-azaniumyl-2-carboxylatoethyl]sulfanyl}butanoate  (cytosol)
   Genes: ASF00_RS15045

6. O4-succinyl-L-homoserine:hydrogen sulfide S-(3-amino-3-carboxypropyl)transferase (rxn05957_c0), EC 2.5.1.-, 2.5.1.48
   H2S + O-Succinyl-L-homoserine -> Succinate + Homocysteine  (cytosol)
   Genes: ASF00_RS15045

7. 5-Methyltetrahydrofolate:L-homocysteine S-methyltransferase (rxn00693_c0), EC 2.1.1.13
   Homocysteine + 5-Methyltetrahydrofolate <-> L-Methionine + Tetrahydrofolate  (cytosol)
   Genes: ASF00_RS12015 and ASF00_RS12020

8. ATP:L-methionine S-adenosyltransferase (rxn00126_c0), EC 2.5.1.6
   H2O + ATP + L-Methionine -> Phosphate + PPi + S-Adenosyl-L-methionine + H+  (cytosol)
   Genes: ASF00_RS02145

9. S-adenosyl-L-methionine carboxy-lyase [(5-deoxy-5-adenosyl)(3-aminopropyl)methylsulfonium-forming] (rxn00127_c0), EC 4.1.1.50
   S-Adenosyl-L-methionine + H+ -> CO2 + S-Adenosylmethioninamine  (cytosol)

10. S-Adenosylmethioninamine:putrescine 3-aminopropyltransferase (rxn01406_c0), EC 2.5.1.16
   Putrescine + S-Adenosylmethioninamine -> H+ + 5-Methylthioadenosine + Spermidine  (cytosol)
   Genes: ASF00_RS15640

11. S-methyl-5'-thioadenosine:phosphate S-methyl-5-thio-alpha-D-ribosyl-transferase (rxn01022_c0), EC 2.4.2.28
   Phosphate + 5-Methylthioadenosine <-> Adenine + methylthioribose-1-phosphate  (cytosol)
   Genes: ASF00_RS10225

12. L-methionine:oxidized-thioredoxin S-oxidoreductase (rxn06077_c0), EC 1.8.4.13, 1.8.4.14
   H2O + L-Methionine + trdox <-> L-Methionine S-oxide + trdrd  (cytosol)
   Genes: ASF00_RS07745 or ASF00_RS03810 or ASF00_RS16635 or ASF00_RS12205

13. O-acetyl-L-homoserine acetate-lyase (L-homocysteine forming) (rxn06078_c0)
   H2S2O3 + O-Acetyl-L-homoserine + trdrd -> Acetate + H+ + Sulfite + Homocysteine + trdox  (cytosol)
   Genes: ASF00_RS15045

14. S-Adenosyl-L-homocysteine hydrolase (rxn00141_c0), EC 3.3.1.1
   H2O + S-Adenosyl-homocysteine <-> Homocysteine + Adenosine  (cytosol)
   Genes: ASF00_RS09005

15. L-methionine methanethiol-lyase (deaminating;2-oxobutanoate-forming) (rxn00456_c0), EC 4.4.1.11
   H2O + L-Methionine <-> NH3 + 2-Oxobutyrate + MTTL  (cytosol)
   Genes: ASF00_RS03525

16. Acetyl-CoA:L-homoserine O-acetyltransferase (rxn01303_c0), EC 2.3.1.31
   Acetyl-CoA + L-Homoserine -> CoA + O-Acetyl-L-homoserine  (cytosol)
   Genes: ASF00_RS04880

17. O-acetyl-L-homoserine:hydrogen sulfide S-(3-amino-3-carboxypropyl)transferase (rxn00952_c0), EC 2.5.1.49, 4.2.99.10
   H2S + O-Acetyl-L-homoserine -> Acetate + Homocysteine  (cytosol)
   Genes: ASF00_RS15045

Genes: ASF00_RS12945, ASF00_RS13330, ASF00_RS06725, ASF00_RS10225, ASF00_RS15045, ASF00_RS02145, ASF00_RS03595, ASF00_RS16640, ASF00_RS07745, ASF00_RS03810, ASF00_RS16635, ASF00_RS12205, ASF00_RS04880, ASF00_RS03525, ASF00_RS12015, ASF00_RS12020, ASF00_RS15640, ASF00_RS09005